One subsystem of L_lactis_3A (DriesClose/Validation-PaRMMoSaHN), a genome-scale metabolic model of an organism or community that the file does not name: 5 reactions and 3 genes.

1. Isopentenyl-diphosphate delta3-delta2-isomerase, EC 5.3.3.2
   Isopentenyldiphosphate <=> DMAPP  (cytosol)
   Genes: EABAIN_02240
   KEGG R01123; MetaNetX MNXR100796

2. Dimethylallyl-diphosphate:isopentenyl-diphosphate, EC 2.5.1.1
   Isopentenyldiphosphate + DMAPP <=> PPi + H+ + Geranyldiphosphate  (cytosol)
   Genes: EABAIN_04610
   KEGG R01658; MetaNetX MNXR97512

3. Z-farnesyl diphosphate synthase, EC 2.5.1.68
   H+ + Isopentenyldiphosphate + Geranyldiphosphate => PPi + (2Z,6E)-Farnesyl diphosphate  (cytosol)
   KEGG R08528; MetaNetX MNXR112069

4. (2Z,6E)-farnesyl-diphosphate:isopentenyl-diphosphate farnesylcistransferase (adding 7 isopentenyl units), EC 2.5.1.86
   7 Isopentenyldiphosphate + (2Z,6E)-Farnesyl diphosphate => 7 PPi + 9 H+ + (2Z,6Z,10Z,14Z,18Z,22Z,26Z,30Z,34E)-Decaprenyl diphosphate  (cytosol)
   Genes: EABAIN_11740

5. Isopentenyl phosphate isomerase, EC 5.3.3.2
   Isopentenyl phosphate <=> DMAP  (cytosol)
   Genes: EABAIN_02240

Subsystem: mono-trans, poly-cis decaprenyl phosphate biosynthesis